One subsystem of AGORA 1.03 Peptoniphilus harei ACS-146-V-Sch2b, a genome-scale metabolic model of Peptoniphilus harei ACS-146-V-Sch2b: 9 reactions and 8 genes.

1. Phosphoribosylaminoimidazolecarboxamide Formyltransferase, EC 2.1.2.3
   10-Formyltetrahydrofolate + 5-Amino-1-(5-Phospho-D-ribosyl)imidazole-4-carboxamide <-> 5-Formamido-1-(5-phospho-D-ribosyl)imidazole-4-carboxamide + 5,6,7,8-Tetrahydrofolate  (cytosol)
   Genes: 908338.3.peg.513

2. IMP Cyclohydrolase, EC 2.1.2.3, 3.5.4.10
   H2O + IMP <-> 5-Formamido-1-(5-phospho-D-ribosyl)imidazole-4-carboxamide  (cytosol)
   Genes: 908338.3.peg.513

3. Glutamine Phosphoribosyldiphosphate Amidotransferase, EC 2.4.2.14
   L-glutamine + H2O + 5-Phospho-alpha-D-ribose 1-diphosphate -> L-glutamate(1-) + Diphosphate + 5-Phospho-beta-D-ribosylamine  (cytosol)
   Genes: 908338.3.peg.161

4. phosphoribosylglycinamide synthetase
   ATP + Glycine + 5-Phospho-beta-D-ribosylamine -> ADP + N1-(5-Phospho-D-ribosyl)glycinamide + H+ + phosphate  (cytosol)
   Genes: 908338.3.peg.512

5. phosphoribosylglycinamide formyltransferase, irreversible
   10-Formyltetrahydrofolate + N1-(5-Phospho-D-ribosyl)glycinamide -> N2-Formyl-N1-(5-phospho-D-ribosyl)glycinamide + H+ + 5,6,7,8-Tetrahydrofolate  (cytosol)
   Genes: 908338.3.peg.514

6. Phosphoribosylformylglycinamidine Synthase, EC 6.3.5.3
   ATP + N2-Formyl-N1-(5-phospho-D-ribosyl)glycinamide + L-glutamine + H2O -> ADP + 2-(Formamido)-N1-(5-phospho-D-ribosyl)acetamidine + L-glutamate(1-) + H+ + phosphate  (cytosol)
   Genes: 908338.3.peg.160

7. phosphoribosylaminoimidazole synthase, EC 6.3.3.1
   ATP + 2-(Formamido)-N1-(5-phospho-D-ribosyl)acetamidine -> ADP + 5-amino-1-(5-phospho-D-ribosyl)imidazole + 2 H+ + phosphate  (cytosol)
   Genes: 908338.3.peg.515

8. Phosphoribosylaminoimidazole carboxylase
   5-amino-1-(5-phospho-D-ribosyl)imidazole + ATP + Bicarbonate -> 5-amino-1-(5-phospho-D-ribosyl)imidazole-4-carboxylate + ADP + H+ + phosphate  (cytosol)
   Genes: 908338.3.peg.516

9. phosphoribosylaminoimidazolesuccinocarboxamide synthase, EC 6.3.2.6
   5-amino-1-(5-phospho-D-ribosyl)imidazole-4-carboxylate + L-aspartate(1-) + ATP -> (S)-2-[5-Amino-1-(5-phospho-D-ribosyl)imidazole-4-carboxamido]succinate + ADP + H+ + phosphate  (cytosol)
   Genes: 908338.3.peg.517

Subsystem: Purine synthesis